Nitrogen metabolism - Brucella abortus bv. 6 870
KEGG pathway babr00910
Organism: Brucella abortus bv. 6 870 (Prokaryotes > Bacteria > Alphaproteobacteria > Brucella)
Genes are placed on KEGG's reference pathway by orthology. The organism may not use every step.
Class: Metabolism > Energy metabolism

Denitrification, nitrate => nitrogen (module M00529, complete in this genome)
Step 1: Nitrate <=> Nitrite. Nitrite + Acceptor + H2O <=> Nitrate + Reduced acceptor (R00798, EC 1.7.99.-). Catalysed by nitrate reductase / nitrite oxidoreductase, alpha subunit: DO74_2166; nitrate reductase / nitrite oxidoreductase, beta subunit: narH (DO74_2167); nitrate reductase gamma subunit: narI (DO74_2169).
Step 2: Nitrite => Nitric oxide. Nitric oxide + H2O + Ferricytochrome c <=> Nitrite + Ferrocytochrome c + H+ (R00783, EC 1.7.2.1). Catalysed by nitrite reductase (NO-forming): nirK (DO74_2202). Alternatively: Nitric oxide + H2O + Oxidized azurin <=> Nitrite + Reduced azurin + H+ (R00785, EC 1.7.2.1). Catalysed by nitrite reductase (NO-forming): nirK.
Step 3: Nitric oxide => Nitrous oxide. 2 Nitric oxide + 2 Ferrocytochrome c + 2 H+ <=> Nitrous oxide + 2 Ferricytochrome c + H2O (R00294, EC 1.7.2.5). Catalysed by nitric oxide reductase subunit C: norC (DO74_2213); nitric oxide reductase subunit B: norB (DO74_2212).
Step 4: Nitrous oxide => Nitrogen. Nitrogen + 2 Ferricytochrome c + H2O <=> Nitrous oxide + 2 Ferrocytochrome c + 2 H+ (R02804, EC 1.7.2.4). Catalysed by nitrous-oxide reductase: nosZ (DO74_2189).

Further reactions
Nitrate => Nitrite. Nitrate + Hydroquinone <=> Nitrite + Quinone + H2O (R09497, EC 1.7.5.1). Catalysed by nitrate reductase / nitrite oxidoreductase, alpha subunit: DO74_2166; nitrate reductase / nitrite oxidoreductase, beta subunit: narH; nitrate reductase gamma subunit: narI.

Other genes on the map
narK (DO74_2165): nitrite transporter family protein [K02575]

Modules complete in this genome
Denitrification, nitrate => nitrogen (M00529)
